Metabolic pathways - Vibrio cholerae O1 O395 (part 1 of 8)
KEGG pathway vcr01100
Organism: Vibrio cholerae O1 O395 (Prokaryotes > Bacteria > other Gammaproteobacteria > Vibrio)
Genes are placed on KEGG's reference pathway by orthology. The organism may not use every step.
Class: Pathway map

Fatty acid biosynthesis, elongation (module M00083, complete in this genome):
Step 1: Acetyl-[acyl-carrier protein] + Malonyl-[acyl-carrier protein] <=> Acetoacetyl-[acp]. Acetyl-[acyl-carrier protein] + Malonyl-[acyl-carrier protein] <=> Acetoacetyl-[acp] + CO2 + Acyl-carrier protein (R04355, EC 2.3.1.179, 2.3.1.41). Catalysed by 3-oxoacyl-[acyl-carrier-protein] synthase I: fabB (VC395_2223); 3-oxoacyl-[acyl-carrier-protein] synthase II: fabF (VC395_2134).
Step 2: Acetoacetyl-[acp] <=> (3R)-3-Hydroxybutanoyl-[acyl-carrier protein]. (3R)-3-Hydroxybutanoyl-[acyl-carrier protein] + NADP+ <=> Acetoacetyl-[acp] + NADPH + H+ (R04533, EC 1.1.1.100). Catalysed by 3-oxoacyl-[acyl-carrier protein] reductase: fabG (VC395_2136).
Step 3: (3R)-3-Hydroxybutanoyl-[acyl-carrier protein] <=> But-2-enoyl-[acyl-carrier protein]. (3R)-3-Hydroxybutanoyl-[acyl-carrier protein] <=> But-2-enoyl-[acyl-carrier protein] + H2O (R04428, EC 4.2.1.59). Catalysed by 3-hydroxyacyl-[acyl-carrier protein] dehydratase / trans-2-decenoyl-[acyl-carrier protein] isomerase: fabA (VC395_1603); 3-hydroxyacyl-[acyl-carrier-protein] dehydratase: fabZ (VC395_2365).
Step 4: But-2-enoyl-[acyl-carrier protein] <=> Butyryl-[acp]. Butyryl-[acp] + NAD+ <=> But-2-enoyl-[acyl-carrier protein] + NADH + H+ (R04429, EC 1.3.1.9). Catalysed by enoyl-[acyl-carrier protein] reductase / trans-2-enoyl-CoA reductase (NAD+): VC395_1854, VC395_A0531.
Step 5: Butyryl-[acp] + Malonyl-[acyl-carrier protein] <=> 3-Oxohexanoyl-[acp]. Butyryl-[acp] + Malonyl-[acyl-carrier protein] <=> 3-Oxohexanoyl-[acp] + CO2 + Acyl-carrier protein (R04952, EC 2.3.1.179, 2.3.1.41). Catalysed by 3-oxoacyl-[acyl-carrier-protein] synthase I: fabB; 3-oxoacyl-[acyl-carrier-protein] synthase II: fabF.
Step 6: 3-Oxohexanoyl-[acp] <=> (3R)-3-Hydroxyhexanoyl-[acyl-carrier protein]. (3R)-3-Hydroxyhexanoyl-[acyl-carrier protein] + NADP+ <=> 3-Oxohexanoyl-[acp] + NADPH + H+ (R04953, EC 1.1.1.100). Catalysed by 3-oxoacyl-[acyl-carrier protein] reductase: fabG.
Step 7: (3R)-3-Hydroxyhexanoyl-[acyl-carrier protein] <=> trans-Hex-2-enoyl-[acp]. (3R)-3-Hydroxyhexanoyl-[acyl-carrier protein] <=> trans-Hex-2-enoyl-[acp] + H2O (R04954, EC 4.2.1.59). Catalysed by 3-hydroxyacyl-[acyl-carrier protein] dehydratase / trans-2-decenoyl-[acyl-carrier protein] isomerase: fabA; 3-hydroxyacyl-[acyl-carrier-protein] dehydratase: fabZ.
Step 8: trans-Hex-2-enoyl-[acp] <=> Hexanoyl-[acp]. Hexanoyl-[acp] + NAD+ <=> trans-Hex-2-enoyl-[acp] + NADH + H+ (R04955, EC 1.3.1.9). Catalysed by enoyl-[acyl-carrier protein] reductase / trans-2-enoyl-CoA reductase (NAD+): VC395_1854, VC395_A0531.
Step 9: Hexanoyl-[acp] + Malonyl-[acyl-carrier protein] <=> 3-Oxooctanoyl-[acp]. Hexanoyl-[acp] + Malonyl-[acyl-carrier protein] <=> 3-Oxooctanoyl-[acp] + CO2 + Acyl-carrier protein (R04957, EC 2.3.1.179, 2.3.1.41). Catalysed by 3-oxoacyl-[acyl-carrier-protein] synthase I: fabB; 3-oxoacyl-[acyl-carrier-protein] synthase II: fabF.
Step 10: 3-Oxooctanoyl-[acp] <=> (3R)-3-Hydroxyoctanoyl-[acyl-carrier protein]. (3R)-3-Hydroxyoctanoyl-[acyl-carrier protein] + NADP+ <=> 3-Oxooctanoyl-[acp] + NADPH + H+ (R04536, EC 1.1.1.100). Catalysed by 3-oxoacyl-[acyl-carrier protein] reductase: fabG.
Step 11: (3R)-3-Hydroxyoctanoyl-[acyl-carrier protein] <=> trans-Oct-2-enoyl-[acp]. (3R)-3-Hydroxyoctanoyl-[acyl-carrier protein] <=> trans-Oct-2-enoyl-[acp] + H2O (R04537, EC 4.2.1.59). Catalysed by 3-hydroxyacyl-[acyl-carrier protein] dehydratase / trans-2-decenoyl-[acyl-carrier protein] isomerase: fabA; 3-hydroxyacyl-[acyl-carrier-protein] dehydratase: fabZ.
Step 12: trans-Oct-2-enoyl-[acp] <=> Octanoyl-[acp]. Octanoyl-[acp] + NAD+ <=> trans-Oct-2-enoyl-[acp] + NADH + H+ (R04958, EC 1.3.1.9). Catalysed by enoyl-[acyl-carrier protein] reductase / trans-2-enoyl-CoA reductase (NAD+): VC395_1854, VC395_A0531.
Step 13: Octanoyl-[acp] + Malonyl-[acyl-carrier protein] <=> 3-Oxodecanoyl-[acp]. Octanoyl-[acp] + Malonyl-[acyl-carrier protein] <=> 3-Oxodecanoyl-[acp] + CO2 + Acyl-carrier protein (R04960, EC 2.3.1.179, 2.3.1.41). Catalysed by 3-oxoacyl-[acyl-carrier-protein] synthase I: fabB; 3-oxoacyl-[acyl-carrier-protein] synthase II: fabF.
Step 14: 3-Oxodecanoyl-[acp] <=> (3R)-3-Hydroxydecanoyl-[acyl-carrier protein]. (3R)-3-Hydroxydecanoyl-[acyl-carrier protein] + NADP+ <=> 3-Oxodecanoyl-[acp] + NADPH (R04534, EC 1.1.1.100). Catalysed by 3-oxoacyl-[acyl-carrier protein] reductase: fabG.
Step 15: (3R)-3-Hydroxydecanoyl-[acyl-carrier protein] <=> trans-Dec-2-enoyl-[acp]. (3R)-3-Hydroxydecanoyl-[acyl-carrier protein] <=> trans-Dec-2-enoyl-[acp] + H2O (R04535, EC 4.2.1.59). Catalysed by 3-hydroxyacyl-[acyl-carrier protein] dehydratase / trans-2-decenoyl-[acyl-carrier protein] isomerase: fabA; 3-hydroxyacyl-[acyl-carrier-protein] dehydratase: fabZ.
Step 16: trans-Dec-2-enoyl-[acp] <=> Decanoyl-[acp]. Decanoyl-[acp] + NAD+ <=> trans-Dec-2-enoyl-[acp] + NADH + H+ (R04961, EC 1.3.1.9). Catalysed by enoyl-[acyl-carrier protein] reductase / trans-2-enoyl-CoA reductase (NAD+): VC395_1854, VC395_A0531.
Step 17: Decanoyl-[acp] + Malonyl-[acyl-carrier protein] <=> 3-Oxododecanoyl-[acp]. Decanoyl-[acp] + Malonyl-[acyl-carrier protein] <=> 3-Oxododecanoyl-[acp] + CO2 + Acyl-carrier protein (R04963, EC 2.3.1.179, 2.3.1.41). Catalysed by 3-oxoacyl-[acyl-carrier-protein] synthase I: fabB; 3-oxoacyl-[acyl-carrier-protein] synthase II: fabF.
Step 18: 3-Oxododecanoyl-[acp] <=> (3R)-3-Hydroxydodecanoyl-[acyl-carrier protein]. (3R)-3-Hydroxydodecanoyl-[acyl-carrier protein] + NADP+ <=> 3-Oxododecanoyl-[acp] + NADPH + H+ (R04964, EC 1.1.1.100). Catalysed by 3-oxoacyl-[acyl-carrier protein] reductase: fabG.
Step 19: (3R)-3-Hydroxydodecanoyl-[acyl-carrier protein] <=> trans-Dodec-2-enoyl-[acp]. (3R)-3-Hydroxydodecanoyl-[acyl-carrier protein] <=> trans-Dodec-2-enoyl-[acp] + H2O (R04965, EC 4.2.1.59). Catalysed by 3-hydroxyacyl-[acyl-carrier protein] dehydratase / trans-2-decenoyl-[acyl-carrier protein] isomerase: fabA; 3-hydroxyacyl-[acyl-carrier-protein] dehydratase: fabZ.
Step 20: trans-Dodec-2-enoyl-[acp] <=> Dodecanoyl-[acyl-carrier protein]. Dodecanoyl-[acyl-carrier protein] + NAD+ <=> trans-Dodec-2-enoyl-[acp] + NADH + H+ (R04724, EC 1.3.1.9). Catalysed by enoyl-[acyl-carrier protein] reductase / trans-2-enoyl-CoA reductase (NAD+): VC395_1854, VC395_A0531.
Step 21: Dodecanoyl-[acyl-carrier protein] + Malonyl-[acyl-carrier protein] <=> 3-Oxotetradecanoyl-[acp]. Dodecanoyl-[acyl-carrier protein] + Malonyl-[acyl-carrier protein] <=> 3-Oxotetradecanoyl-[acp] + CO2 + Acyl-carrier protein (R04726, EC 2.3.1.179, 2.3.1.41). Catalysed by 3-oxoacyl-[acyl-carrier-protein] synthase I: fabB; 3-oxoacyl-[acyl-carrier-protein] synthase II: fabF.
Step 22: 3-Oxotetradecanoyl-[acp] <=> (3R)-3-Hydroxytetradecanoyl-[acyl-carrier protein]. (3R)-3-Hydroxytetradecanoyl-[acyl-carrier protein] + NADP+ <=> 3-Oxotetradecanoyl-[acp] + NADPH + H+ (R04566, EC 1.1.1.100). Catalysed by 3-oxoacyl-[acyl-carrier protein] reductase: fabG.
Step 23: (3R)-3-Hydroxytetradecanoyl-[acyl-carrier protein] <=> trans-Tetradec-2-enoyl-[acp]. (3R)-3-Hydroxytetradecanoyl-[acyl-carrier protein] <=> trans-Tetradec-2-enoyl-[acp] + H2O (R04568, EC 4.2.1.59). Catalysed by 3-hydroxyacyl-[acyl-carrier protein] dehydratase / trans-2-decenoyl-[acyl-carrier protein] isomerase: fabA; 3-hydroxyacyl-[acyl-carrier-protein] dehydratase: fabZ.
Step 24: trans-Tetradec-2-enoyl-[acp] <=> Tetradecanoyl-[acp]. Tetradecanoyl-[acp] + NAD+ <=> trans-Tetradec-2-enoyl-[acp] + NADH + H+ (R04966, EC 1.3.1.9). Catalysed by enoyl-[acyl-carrier protein] reductase / trans-2-enoyl-CoA reductase (NAD+): VC395_1854, VC395_A0531.
Step 25: Tetradecanoyl-[acp] + Malonyl-[acyl-carrier protein] <=> 3-Oxohexadecanoyl-[acp]. Tetradecanoyl-[acp] + Malonyl-[acyl-carrier protein] <=> 3-Oxohexadecanoyl-[acp] + CO2 + Acyl-carrier protein (R04968, EC 2.3.1.179, 2.3.1.41). Catalysed by 3-oxoacyl-[acyl-carrier-protein] synthase I: fabB; 3-oxoacyl-[acyl-carrier-protein] synthase II: fabF.
Step 26: 3-Oxohexadecanoyl-[acp] <=> (3R)-3-Hydroxypalmitoyl-[acyl-carrier protein]. (3R)-3-Hydroxypalmitoyl-[acyl-carrier protein] + NADP+ <=> 3-Oxohexadecanoyl-[acp] + NADPH + H+ (R04543, EC 1.1.1.100). Catalysed by 3-oxoacyl-[acyl-carrier protein] reductase: fabG.
Step 27: (3R)-3-Hydroxypalmitoyl-[acyl-carrier protein] <=> trans-Hexadec-2-enoyl-[acp]. (3R)-3-Hydroxypalmitoyl-[acyl-carrier protein] <=> trans-Hexadec-2-enoyl-[acp] + H2O (R04544, EC 4.2.1.59). Catalysed by 3-hydroxyacyl-[acyl-carrier protein] dehydratase / trans-2-decenoyl-[acyl-carrier protein] isomerase: fabA; 3-hydroxyacyl-[acyl-carrier-protein] dehydratase: fabZ.
Step 28: trans-Hexadec-2-enoyl-[acp] <=> Hexadecanoyl-[acp]. Hexadecanoyl-[acp] + NAD+ <=> trans-Hexadec-2-enoyl-[acp] + NADH + H+ (R04969, EC 1.3.1.9). Catalysed by enoyl-[acyl-carrier protein] reductase / trans-2-enoyl-CoA reductase (NAD+): VC395_1854, VC395_A0531.

beta-Oxidation (module M00087, complete in this genome):
Step 1: Palmitoyl-CoA <=> trans-Hexadec-2-enoyl-CoA. Palmitoyl-CoA + FAD <=> trans-Hexadec-2-enoyl-CoA + FADH2 (R01279, EC 1.3.99.-). Catalysed by acyl-CoA dehydrogenase: VC395_1855, VC395_2347.
Step 2: trans-Hexadec-2-enoyl-CoA <=> (S)-3-Hydroxyhexadecanoyl-CoA. (S)-3-Hydroxyhexadecanoyl-CoA <=> trans-Hexadec-2-enoyl-CoA + H2O (R04738, EC 4.2.1.17). Catalysed by 3-hydroxyacyl-CoA dehydrogenase / enoyl-CoA hydratase / 3-hydroxybutyryl-CoA epimerase: yfcX (VC395_1061); 3-hydroxyacyl-CoA dehydrogenase / enoyl-CoA hydratase / 3-hydroxybutyryl-CoA epimerase / enoyl-CoA isomerase: fadB (VC395_0197).
Step 3: (S)-3-Hydroxyhexadecanoyl-CoA <=> 3-Oxopalmitoyl-CoA. (S)-3-Hydroxyhexadecanoyl-CoA + NAD+ <=> 3-Oxopalmitoyl-CoA + NADH + H+ (R04737, EC 1.1.1.35). Catalysed by 3-hydroxyacyl-CoA dehydrogenase / enoyl-CoA hydratase / 3-hydroxybutyryl-CoA epimerase: yfcX; 3-hydroxyacyl-CoA dehydrogenase / enoyl-CoA hydratase / 3-hydroxybutyryl-CoA epimerase / enoyl-CoA isomerase: fadB.
Step 4: 3-Oxopalmitoyl-CoA <=> Tetradecanoyl-CoA + Acetyl-CoA. Tetradecanoyl-CoA + Acetyl-CoA <=> CoA + 3-Oxopalmitoyl-CoA (R03991, EC 2.3.1.16). Catalysed by acetyl-CoA acyltransferase: fadA (VC395_0196), hadHB (VC395_1060).
Step 5: Tetradecanoyl-CoA <=> trans-Tetradec-2-enoyl-CoA. Tetradecanoyl-CoA + FAD <=> trans-Tetradec-2-enoyl-CoA + FADH2 (R03990, EC 1.3.99.-). Catalysed by acyl-CoA dehydrogenase: VC395_1855, VC395_2347.
Step 6: trans-Tetradec-2-enoyl-CoA <=> (S)-3-Hydroxytetradecanoyl-CoA. (S)-3-Hydroxytetradecanoyl-CoA <=> trans-Tetradec-2-enoyl-CoA + H2O (R04740, EC 4.2.1.17). Catalysed by 3-hydroxyacyl-CoA dehydrogenase / enoyl-CoA hydratase / 3-hydroxybutyryl-CoA epimerase: yfcX; 3-hydroxyacyl-CoA dehydrogenase / enoyl-CoA hydratase / 3-hydroxybutyryl-CoA epimerase / enoyl-CoA isomerase: fadB.
Step 7: (S)-3-Hydroxytetradecanoyl-CoA <=> 3-Oxotetradecanoyl-CoA. (S)-3-Hydroxytetradecanoyl-CoA + NAD+ <=> 3-Oxotetradecanoyl-CoA + NADH (R04739, EC 1.1.1.35). Catalysed by 3-hydroxyacyl-CoA dehydrogenase / enoyl-CoA hydratase / 3-hydroxybutyryl-CoA epimerase: yfcX; 3-hydroxyacyl-CoA dehydrogenase / enoyl-CoA hydratase / 3-hydroxybutyryl-CoA epimerase / enoyl-CoA isomerase: fadB.
Step 8: 3-Oxotetradecanoyl-CoA <=> Lauroyl-CoA + Acetyl-CoA. Lauroyl-CoA + Acetyl-CoA <=> CoA + 3-Oxotetradecanoyl-CoA (R03858, EC 2.3.1.16). Catalysed by acetyl-CoA acyltransferase: fadA, hadHB.
Step 9: Lauroyl-CoA <=> 2-trans-Dodecenoyl-CoA. Lauroyl-CoA + FAD <=> 2-trans-Dodecenoyl-CoA + FADH2 (R03857, EC 1.3.99.-). Catalysed by acyl-CoA dehydrogenase: VC395_1855, VC395_2347.
Step 10: 2-trans-Dodecenoyl-CoA <=> (S)-3-Hydroxydodecanoyl-CoA. (S)-3-Hydroxydodecanoyl-CoA <=> 2-trans-Dodecenoyl-CoA + H2O (R04170, EC 4.2.1.17). Catalysed by 3-hydroxyacyl-CoA dehydrogenase / enoyl-CoA hydratase / 3-hydroxybutyryl-CoA epimerase: yfcX; 3-hydroxyacyl-CoA dehydrogenase / enoyl-CoA hydratase / 3-hydroxybutyryl-CoA epimerase / enoyl-CoA isomerase: fadB.
Step 11: (S)-3-Hydroxydodecanoyl-CoA <=> 3-Oxododecanoyl-CoA. (S)-3-Hydroxydodecanoyl-CoA + NAD+ <=> 3-Oxododecanoyl-CoA + NADH + H+ (R04741, EC 1.1.1.35). Catalysed by 3-hydroxyacyl-CoA dehydrogenase / enoyl-CoA hydratase / 3-hydroxybutyryl-CoA epimerase: yfcX; 3-hydroxyacyl-CoA dehydrogenase / enoyl-CoA hydratase / 3-hydroxybutyryl-CoA epimerase / enoyl-CoA isomerase: fadB.
Step 12: 3-Oxododecanoyl-CoA <=> Decanoyl-CoA + Acetyl-CoA. Decanoyl-CoA + Acetyl-CoA <=> CoA + 3-Oxododecanoyl-CoA (R04742, EC 2.3.1.16). Catalysed by acetyl-CoA acyltransferase: fadA, hadHB.
Step 13: Decanoyl-CoA <=> trans-Dec-2-enoyl-CoA. Decanoyl-CoA + FAD <=> trans-Dec-2-enoyl-CoA + FADH2 (R04754, EC 1.3.99.-). Catalysed by acyl-CoA dehydrogenase: VC395_1855, VC395_2347.
Step 14: trans-Dec-2-enoyl-CoA <=> (S)-Hydroxydecanoyl-CoA. (S)-Hydroxydecanoyl-CoA <=> trans-Dec-2-enoyl-CoA + H2O (R04744, EC 4.2.1.17). Catalysed by 3-hydroxyacyl-CoA dehydrogenase / enoyl-CoA hydratase / 3-hydroxybutyryl-CoA epimerase: yfcX; 3-hydroxyacyl-CoA dehydrogenase / enoyl-CoA hydratase / 3-hydroxybutyryl-CoA epimerase / enoyl-CoA isomerase: fadB.
Step 15: (S)-Hydroxydecanoyl-CoA <=> 3-Oxodecanoyl-CoA. Reaction R04743. No gene is listed for this step.
Step 16: 3-Oxodecanoyl-CoA <=> Octanoyl-CoA + Acetyl-CoA. Octanoyl-CoA + Acetyl-CoA <=> CoA + 3-Oxodecanoyl-CoA (R03778, EC 2.3.1.16). Catalysed by acetyl-CoA acyltransferase: fadA, hadHB.
Step 17: Octanoyl-CoA <=> trans-Oct-2-enoyl-CoA. Octanoyl-CoA + FAD <=> trans-Oct-2-enoyl-CoA + FADH2 (R03777, EC 1.3.99.-). Catalysed by acyl-CoA dehydrogenase: VC395_1855, VC395_2347.
Step 18: trans-Oct-2-enoyl-CoA <=> (S)-3-Hydroxyoctanoyl-CoA. (S)-3-Hydroxyoctanoyl-CoA <=> trans-Oct-2-enoyl-CoA + H2O (R04746, EC 4.2.1.17). Catalysed by 3-hydroxyacyl-CoA dehydrogenase / enoyl-CoA hydratase / 3-hydroxybutyryl-CoA epimerase: yfcX; 3-hydroxyacyl-CoA dehydrogenase / enoyl-CoA hydratase / 3-hydroxybutyryl-CoA epimerase / enoyl-CoA isomerase: fadB.
Step 19: (S)-3-Hydroxyoctanoyl-CoA <=> 3-Oxooctanoyl-CoA. (S)-3-Hydroxyoctanoyl-CoA + NAD+ <=> 3-Oxooctanoyl-CoA + NADH + H+ (R04745, EC 1.1.1.35). Catalysed by 3-hydroxyacyl-CoA dehydrogenase / enoyl-CoA hydratase / 3-hydroxybutyryl-CoA epimerase: yfcX; 3-hydroxyacyl-CoA dehydrogenase / enoyl-CoA hydratase / 3-hydroxybutyryl-CoA epimerase / enoyl-CoA isomerase: fadB.
Step 20: 3-Oxooctanoyl-CoA <=> Hexanoyl-CoA + Acetyl-CoA. Hexanoyl-CoA + Acetyl-CoA <=> CoA + 3-Oxooctanoyl-CoA (R04747, EC 2.3.1.16). Catalysed by acetyl-CoA acyltransferase: fadA, hadHB.
Step 21: Hexanoyl-CoA <=> trans-Hex-2-enoyl-CoA. Hexanoyl-CoA + FAD <=> trans-Hex-2-enoyl-CoA + FADH2 (R04751, EC 1.3.99.-). Catalysed by acyl-CoA dehydrogenase: VC395_1855, VC395_2347.
Step 22: trans-Hex-2-enoyl-CoA <=> (S)-Hydroxyhexanoyl-CoA. (S)-Hydroxyhexanoyl-CoA <=> trans-Hex-2-enoyl-CoA + H2O (R04749, EC 4.2.1.17). Catalysed by 3-hydroxyacyl-CoA dehydrogenase / enoyl-CoA hydratase / 3-hydroxybutyryl-CoA epimerase: yfcX; 3-hydroxyacyl-CoA dehydrogenase / enoyl-CoA hydratase / 3-hydroxybutyryl-CoA epimerase / enoyl-CoA isomerase: fadB.
Step 23: (S)-Hydroxyhexanoyl-CoA <=> 3-Oxohexanoyl-CoA. (S)-Hydroxyhexanoyl-CoA + NAD+ <=> 3-Oxohexanoyl-CoA + NADH + H+ (R04748, EC 1.1.1.35). Catalysed by 3-hydroxyacyl-CoA dehydrogenase / enoyl-CoA hydratase / 3-hydroxybutyryl-CoA epimerase: yfcX; 3-hydroxyacyl-CoA dehydrogenase / enoyl-CoA hydratase / 3-hydroxybutyryl-CoA epimerase / enoyl-CoA isomerase: fadB.
Step 24: 3-Oxohexanoyl-CoA <=> Butanoyl-CoA + Acetyl-CoA. Acetyl-CoA + Butanoyl-CoA <=> CoA + 3-Oxohexanoyl-CoA (R01177, EC 2.3.1.16, 2.3.1.9). Catalysed by acetyl-CoA C-acetyltransferase: VC395_A0622; acetyl-CoA acyltransferase: fadA, hadHB.
Step 25: Butanoyl-CoA <=> Crotonoyl-CoA. Butanoyl-CoA + FAD <=> FADH2 + Crotonoyl-CoA (R01175, EC 1.3.99.-). Catalysed by acyl-CoA dehydrogenase: VC395_1855, VC395_2347.
Step 26: Crotonoyl-CoA <=> (S)-3-Hydroxybutanoyl-CoA. (S)-3-Hydroxybutanoyl-CoA <=> Crotonoyl-CoA + H2O (R03026, EC 4.2.1.17). Catalysed by 3-hydroxyacyl-CoA dehydrogenase / enoyl-CoA hydratase / 3-hydroxybutyryl-CoA epimerase: yfcX; 3-hydroxyacyl-CoA dehydrogenase / enoyl-CoA hydratase / 3-hydroxybutyryl-CoA epimerase / enoyl-CoA isomerase: fadB.
Step 27: (S)-3-Hydroxybutanoyl-CoA <=> Acetoacetyl-CoA. (S)-3-Hydroxybutanoyl-CoA + NAD+ <=> Acetoacetyl-CoA + NADH + H+ (R01975, EC 1.1.1.35). Catalysed by 3-hydroxyacyl-CoA dehydrogenase / enoyl-CoA hydratase / 3-hydroxybutyryl-CoA epimerase: yfcX; 3-hydroxyacyl-CoA dehydrogenase / enoyl-CoA hydratase / 3-hydroxybutyryl-CoA epimerase / enoyl-CoA isomerase: fadB.
Step 28: Acetoacetyl-CoA <=> Acetyl-CoA. 2 Acetyl-CoA <=> CoA + Acetoacetyl-CoA (R00238, EC 2.3.1.16, 2.3.1.9). Catalysed by acetyl-CoA C-acetyltransferase: VC395_A0622; acetyl-CoA acyltransferase: fadA, hadHB.

De novo purine biosynthesis, PRPP + glutamine => IMP (module M00048, complete in this genome):
Step 1: 5-Phospho-alpha-D-ribose 1-diphosphate + L-Glutamine <=> 5-Phosphoribosylamine. 5-Phosphoribosylamine + Diphosphate + L-Glutamate <=> L-Glutamine + 5-Phospho-alpha-D-ribose 1-diphosphate + H2O (R01072, EC 2.4.2.14). Catalysed by amidophosphoribosyltransferase: purF (VC395_1019).
Step 2: 5-Phosphoribosylamine <=> 5'-Phosphoribosylglycinamide. ATP + 5-Phosphoribosylamine + Glycine <=> ADP + Orthophosphate + 5'-Phosphoribosylglycinamide (R04144, EC 6.3.4.13). Catalysed by phosphoribosylamine---glycine ligase: purD (VC395_0304).
Step 3: 5'-Phosphoribosylglycinamide <=> 5'-Phosphoribosyl-N-formylglycinamide. 10-Formyltetrahydrofolate + 5'-Phosphoribosylglycinamide <=> Tetrahydrofolate + 5'-Phosphoribosyl-N-formylglycinamide (R04325, EC 2.1.2.2). Catalysed by phosphoribosylglycinamide formyltransferase 1: purN (VC395_2343). Alternatively: Formate + ATP + 5'-Phosphoribosylglycinamide <=> ADP + Orthophosphate + 5'-Phosphoribosyl-N-formylglycinamide (R06974, EC 6.3.1.21). Catalysed by phosphoribosylglycinamide formyltransferase 2: purT (VC395_1347).
Step 4: 5'-Phosphoribosyl-N-formylglycinamide <=> 2-(Formamido)-N1-(5'-phosphoribosyl)acetamidine. ATP + 5'-Phosphoribosyl-N-formylglycinamide + L-Glutamine + H2O <=> ADP + Orthophosphate + 2-(Formamido)-N1-(5'-phosphoribosyl)acetamidine + L-Glutamate (R04463, EC 6.3.5.3). Catalysed by phosphoribosylformylglycinamidine synthase: purL (VC395_0885).
Step 5: 2-(Formamido)-N1-(5'-phosphoribosyl)acetamidine <=> Aminoimidazole ribotide. ATP + 2-(Formamido)-N1-(5'-phosphoribosyl)acetamidine <=> ADP + Orthophosphate + Aminoimidazole ribotide (R04208, EC 6.3.3.1). Catalysed by phosphoribosylformylglycinamidine cyclo-ligase: purM (VC395_2342).
Step 6: Aminoimidazole ribotide <=> 5-Carboxyamino-1-(5-phospho-D-ribosyl)imidazole. ATP + Aminoimidazole ribotide + HCO3- <=> ADP + Orthophosphate + 5-Carboxyamino-1-(5-phospho-D-ribosyl)imidazole (R07404, EC 6.3.4.18). Catalysed by 5-(carboxyamino)imidazole ribonucleotide synthase: purK (VC395_0129).
Step 7: 5-Carboxyamino-1-(5-phospho-D-ribosyl)imidazole <=> 1-(5-Phospho-D-ribosyl)-5-amino-4-imidazolecarboxylate (R07405, EC 5.4.99.18). Catalysed by 5-(carboxyamino)imidazole ribonucleotide mutase: purE (VC395_0128).
Step 8: 1-(5-Phospho-D-ribosyl)-5-amino-4-imidazolecarboxylate <=> 1-(5'-Phosphoribosyl)-5-amino-4-(N-succinocarboxamide)-imidazole. ATP + 1-(5-Phospho-D-ribosyl)-5-amino-4-imidazolecarboxylate + L-Aspartate <=> ADP + Orthophosphate + 1-(5'-Phosphoribosyl)-5-amino-4-(N-succinocarboxamide)-imidazole (R04591, EC 6.3.2.6). Catalysed by phosphoribosylaminoimidazole-succinocarboxamide synthase: VC395_1309.
Step 9: 1-(5'-Phosphoribosyl)-5-amino-4-(N-succinocarboxamide)-imidazole <=> 1-(5'-Phosphoribosyl)-5-amino-4-imidazolecarboxamide. 1-(5'-Phosphoribosyl)-5-amino-4-(N-succinocarboxamide)-imidazole <=> Fumarate + 1-(5'-Phosphoribosyl)-5-amino-4-imidazolecarboxamide (R04559, EC 4.3.2.2). Catalysed by adenylosuccinate lyase: purB (VC395_1141).
Step 10: 1-(5'-Phosphoribosyl)-5-amino-4-imidazolecarboxamide <=> 1-(5'-Phosphoribosyl)-5-formamido-4-imidazolecarboxamide. 10-Formyltetrahydrofolate + 1-(5'-Phosphoribosyl)-5-amino-4-imidazolecarboxamide <=> Tetrahydrofolate + 1-(5'-Phosphoribosyl)-5-formamido-4-imidazolecarboxamide (R04560, EC 2.1.2.3). Catalysed by phosphoribosylaminoimidazolecarboxamide formyltransferase / IMP cyclohydrolase: purH (VC395_0305).
Step 11: 1-(5'-Phosphoribosyl)-5-formamido-4-imidazolecarboxamide <=> IMP. IMP + H2O <=> 1-(5'-Phosphoribosyl)-5-formamido-4-imidazolecarboxamide (R01127, EC 3.5.4.10). Catalysed by phosphoribosylaminoimidazolecarboxamide formyltransferase / IMP cyclohydrolase: purH.

Pentose phosphate pathway (Pentose phosphate cycle) (module M00004, complete in this genome):
Step 1: beta-D-Glucose 6-phosphate <=> D-Glucono-1,5-lactone 6-phosphate. beta-D-Glucose 6-phosphate + NADP+ <=> D-Glucono-1,5-lactone 6-phosphate + NADPH + H+ (R02736, EC 1.1.1.363, 1.1.1.49). Catalysed by glucose-6-phosphate 1-dehydrogenase: zwf (VC395_A0921). Alternatively: beta-D-Glucose 6-phosphate + NAD+ <=> D-Glucono-1,5-lactone 6-phosphate + NADH + H+ (R10907, EC 1.1.1.363). Catalysed by glucose-6-phosphate 1-dehydrogenase: zwf.
Step 2: D-Glucono-1,5-lactone 6-phosphate <=> 6-Phospho-D-gluconate. D-Glucono-1,5-lactone 6-phosphate + H2O <=> 6-Phospho-D-gluconate (R02035, EC 3.1.1.31). Catalysed by 6-phosphogluconolactonase: devB (VC395_A0922).
Step 3: 6-Phospho-D-gluconate <=> D-Ribulose 5-phosphate. 6-Phospho-D-gluconate + NADP+ <=> D-Ribulose 5-phosphate + CO2 + NADPH + H+ (R01528, EC 1.1.1.44). Catalysed by 6-phosphogluconate dehydrogenase: gnd (VC395_A0923). Alternatively: 6-Phospho-D-gluconate + NAD+ <=> D-Ribulose 5-phosphate + CO2 + NADH + H+ (R10221, EC 1.1.1.343). Catalysed by 6-phosphogluconate dehydrogenase: gnd.
Step 4: D-Ribulose 5-phosphate <=> D-Xylulose 5-phosphate (R01529, EC 5.1.3.1). Catalysed by ribulose-phosphate 3-epimerase: rpe (VC395_2738).
Step 5: From the product of step 3: D-Ribulose 5-phosphate <=> D-Ribose 5-phosphate. D-Ribose 5-phosphate <=> D-Ribulose 5-phosphate (R01056, EC 5.3.1.6). Catalysed by ribose 5-phosphate isomerase A: rpiA (VC395_2594).
Step 6: D-Ribose 5-phosphate + D-Xylulose 5-phosphate <=> Sedoheptulose 7-phosphate + D-Glyceraldehyde 3-phosphate. Sedoheptulose 7-phosphate + D-Glyceraldehyde 3-phosphate <=> D-Ribose 5-phosphate + D-Xylulose 5-phosphate (R01641, EC 2.2.1.1). Catalysed by transketolase: tktA-1 (VC395_0517), tktA-2 (VC395_A0691).
Step 7: Sedoheptulose 7-phosphate + D-Glyceraldehyde 3-phosphate <=> D-Erythrose 4-phosphate + D-Fructose 6-phosphate (R08575, EC 2.2.1.2). Catalysed by transaldolase: talB (VC395_A0692).
Step 8: D-Erythrose 4-phosphate + D-Xylulose 5-phosphate <=> D-Fructose 6-phosphate + D-Glyceraldehyde 3-phosphate. D-Fructose 6-phosphate + D-Glyceraldehyde 3-phosphate <=> D-Erythrose 4-phosphate + D-Xylulose 5-phosphate (R01067, EC 2.2.1.1). Catalysed by transketolase: tktA-1, tktA-2.
Step 9: D-Fructose 6-phosphate <=> alpha-D-Glucose 6-phosphate. alpha-D-Glucose 6-phosphate <=> D-Fructose 6-phosphate (R13199, EC 5.3.1.9). Catalysed by glucose-6-phosphate isomerase: pgi (VC395_0417).
Step 10: alpha-D-Glucose 6-phosphate <=> beta-D-Glucose 6-phosphate (R02739, EC 5.1.3.15, 5.3.1.9). Catalysed by glucose-6-phosphate 1-epimerase: VC395_2116; glucose-6-phosphate isomerase: pgi.

Citrate cycle (TCA cycle, Krebs cycle) (module M00009, complete in this genome):
Step 1: Acetyl-CoA + Oxaloacetate <=> Citrate. Citrate + CoA <=> Acetyl-CoA + H2O + Oxaloacetate (R00351, EC 2.3.3.1, 2.3.3.5). Catalysed by citrate synthase: gltA (VC395_2207); 2-methylcitrate synthase: prpC (VC395_1456).
Step 2: Citrate <=> Isocitrate. Citrate <=> cis-Aconitate + H2O (R01325, EC 4.2.1.3). Catalysed by aconitate hydratase 2 / 2-methylisocitrate dehydratase: acnB (VC395_0621). Then: Isocitrate <=> cis-Aconitate + H2O (R01900, EC 4.2.1.3). Catalysed by aconitate hydratase 2 / 2-methylisocitrate dehydratase: acnB. Alternatively: Citrate <=> Isocitrate (R01324, EC 4.2.1.3). Catalysed by aconitate hydratase 2 / 2-methylisocitrate dehydratase: acnB.
Step 3: Isocitrate <=> 2-Oxoglutarate. Isocitrate + NADP+ <=> Oxalosuccinate + NADPH + H+ (R01899, EC 1.1.1.42). Catalysed by isocitrate dehydrogenase: icd (VC395_1208). Then: Oxalosuccinate <=> 2-Oxoglutarate + CO2 (R00268, EC 1.1.1.42). Catalysed by isocitrate dehydrogenase: icd. Alternatively: Isocitrate + NADP+ <=> 2-Oxoglutarate + CO2 + NADPH + H+ (R00267, EC 1.1.1.42). Catalysed by isocitrate dehydrogenase: icd.
Step 4: 2-Oxoglutarate + Enzyme N6-(lipoyl)lysine => [Dihydrolipoyllysine-residue succinyltransferase] S-succinyldihydrolipoyllysine. 2-Oxoglutarate + Thiamin diphosphate <=> 3-Carboxy-1-hydroxypropyl-ThPP + CO2 (R00621, EC 1.2.4.2). Catalysed by 2-oxoglutarate dehydrogenase E1 component: sucA (VC395_2202). Then: 3-Carboxy-1-hydroxypropyl-ThPP + Enzyme N6-(lipoyl)lysine <=> [Dihydrolipoyllysine-residue succinyltransferase] S-succinyldihydrolipoyllysine + Thiamin diphosphate (R03316, EC 1.2.4.2). Catalysed by 2-oxoglutarate dehydrogenase E1 component: sucA. Alternatively: 2-Oxoglutarate + Enzyme N6-(lipoyl)lysine <=> [Dihydrolipoyllysine-residue succinyltransferase] S-succinyldihydrolipoyllysine + CO2 (R01700, EC 1.2.4.2). Catalysed by 2-oxoglutarate dehydrogenase E1 component: sucA.
Step 5: [Dihydrolipoyllysine-residue succinyltransferase] S-succinyldihydrolipoyllysine => Succinyl-CoA + Enzyme N6-(dihydrolipoyl)lysine. Succinyl-CoA + Enzyme N6-(dihydrolipoyl)lysine <=> CoA + [Dihydrolipoyllysine-residue succinyltransferase] S-succinyldihydrolipoyllysine (R02570, EC 2.3.1.61). Catalysed by 2-oxoglutarate dehydrogenase E2 component (dihydrolipoamide succinyltransferase): sucB (VC395_2201).
Step 6: Enzyme N6-(dihydrolipoyl)lysine <=> Enzyme N6-(lipoyl)lysine. Enzyme N6-(dihydrolipoyl)lysine + NAD+ <=> Enzyme N6-(lipoyl)lysine + NADH + H+ (R07618, EC 1.8.1.4). Catalysed by dihydrolipoyl dehydrogenase: lpdA (VC395_2527), VC395_2751.
Step 7: Succinyl-CoA <=> Succinate. ATP + Succinate + CoA <=> ADP + Orthophosphate + Succinyl-CoA (R00405, EC 6.2.1.5). Catalysed by succinyl-CoA synthetase alpha subunit: sucD (VC395_2199); succinyl-CoA synthetase beta subunit: sucC (VC395_2200).
Step 8: Succinate <=> Fumarate. Quinone + Succinate <=> Hydroquinone + Fumarate (R02164, EC 1.3.5.1). Catalysed by succinate dehydrogenase flavoprotein subunit: sdhA (VC395_2204); succinate dehydrogenase iron-sulfur subunit: sdhB (VC395_2203); succinate dehydrogenase cytochrome b subunit: sdhC (VC395_2206); succinate dehydrogenase membrane anchor subunit: sdhD (VC395_2205); succinate dehydrogenase flavoprotein subunit: frdA (VC395_2769); succinate dehydrogenase iron-sulfur subunit: frdB (VC395_2770); succinate dehydrogenase subunit C: frdC (VC395_2771); succinate dehydrogenase subunit D: frdD (VC395_2772).
Step 9: Fumarate <=> (S)-Malate. (S)-Malate <=> Fumarate + H2O (R01082, EC 4.2.1.2). Catalysed by fumarate hydratase, class I: VC395_1423; fumarate hydratase, class II: fumC (VC395_1689).
Step 10: (S)-Malate <=> Oxaloacetate. (S)-Malate + NAD+ <=> Oxaloacetate + NADH + H+ (R00342, EC 1.1.1.37). Catalysed by malate dehydrogenase: mdh (VC395_0476).

Valine/isoleucine biosynthesis, pyruvate => valine / 2-oxobutanoate => isoleucine (module M00019, complete in this genome):
Step 1: Pyruvate <=> (S)-2-Acetolactate. (S)-2-Acetolactate + CO2 <=> 2 Pyruvate (R00226, EC 2.2.1.6). Catalysed by acetolactate synthase I/II/III large subunit: ilvG (VC395_0149), alsS (VC395_1706), ilvI (VC395_2597); acetolactate synthase I/III small subunit: ilvH (VC395_2596); acetolactate synthase II small subunit: ilvM (VC395_0150).
Step 2: (S)-2-Acetolactate <=> 3-Hydroxy-3-methyl-2-oxobutanoic acid (R05071, EC 1.1.1.86). Catalysed by ketol-acid reductoisomerase: ilvC (VC395_0205).
Step 3: 3-Hydroxy-3-methyl-2-oxobutanoic acid => (R)-2,3-Dihydroxy-3-methylbutanoate. (R)-2,3-Dihydroxy-3-methylbutanoate + NADP+ <=> 3-Hydroxy-3-methyl-2-oxobutanoic acid + NADPH + H+ (R04440, EC 1.1.1.86). Catalysed by ketol-acid reductoisomerase: ilvC.
Alternative to steps 2-3: (S)-2-Acetolactate => (R)-2,3-Dihydroxy-3-methylbutanoate. (R)-2,3-Dihydroxy-3-methylbutanoate + NADP+ <=> (S)-2-Acetolactate + NADPH + H+ (R04439, EC 1.1.1.86). Catalysed by ketol-acid reductoisomerase: ilvC.
Step 4: (R)-2,3-Dihydroxy-3-methylbutanoate <=> 3-Methyl-2-oxobutanoic acid. (R)-2,3-Dihydroxy-3-methylbutanoate <=> 3-Methyl-2-oxobutanoic acid + H2O (R04441, EC 4.2.1.9). Catalysed by dihydroxy-acid dehydratase: ilvD (VC395_0152).
Step 5: 3-Methyl-2-oxobutanoic acid <=> L-Valine. L-Valine + 2-Oxoglutarate <=> 3-Methyl-2-oxobutanoic acid + L-Glutamate (R01214, EC 2.6.1.42). Catalysed by branched-chain amino acid aminotransferase: ilvE (VC395_0151).
Step 6: New starting compound: 2-Oxobutanoate <=> (S)-2-Aceto-2-hydroxybutanoate. Pyruvate + 2-Oxobutanoate <=> (S)-2-Aceto-2-hydroxybutanoate + CO2 (R08648, EC 2.2.1.6). Catalysed by acetolactate synthase I/II/III large subunit: ilvG, alsS, ilvI; acetolactate synthase I/III small subunit: ilvH; acetolactate synthase II small subunit: ilvM.
Step 7: (S)-2-Aceto-2-hydroxybutanoate <=> (R)-3-Hydroxy-3-methyl-2-oxopentanoate (R05069, EC 1.1.1.86). Catalysed by ketol-acid reductoisomerase: ilvC.
